Pathway: Sulfur metabolism - Synechococcus sp. KORDI-49
KEGG pathway synr00920
Organism: Synechococcus sp. KORDI-49 (Prokaryotes > Bacteria > Cyanobacteriota > Synechococcus)
Derived from the reference map by orthology, which does not show that the pathway is active here.
Class: Metabolism > Energy metabolism

Sulfur is an essential element for life and the metabolism of organic sulfur compounds plays an important role in the global sulfur cycle. Sulfur occurs in various oxidation states ranging from +6 in sulfate to -2 in sulfide (H2S). Sulfate reduction can occur in both an energy consuming assimilatory pathway and an energy producing dissimilatory pathway. The assimilatory pathway, which is found in a wide range of organisms, produces reduced sulfur compounds for the biosynthesis of S-containing amino acids and does not lead to direct excretion of sulfide. In the dissimilatory pathway, which is restricted to obligatory anaerobic bacterial and archaeal lineages, sulfate (or sulfur) is the terminal electron acceptor of the respiratory chain producing large quantities of inorganic sulfide. Both pathways start from the activation of sulfate by reaction with ATP to form adenylyl sulfate (APS). In the assimilatory pathway APS is converted to 3'-phosphoadenylyl sulfate (PAPS) and then reduced to sulfite, and sulfite is further reduced to sulfide by the assimilatory sulfite reductase. In the dissimilatory pathway APS is directly reduced to sulfite, and sulfite is further reduced to sulfide by the dissimilatory sulfite reductase. The capacity for oxidation of sulfur is quite widespread among bacteria and archaea, comprising phototrophs and chemolithoautotrophs. The SOX (sulfur-oxidation) system is a well-known sulfur oxidation pathway and is found in both photosynthetic and non-photosynthetic sulfur-oxidizing bacteria. Green sulfur bacteria and purple sulfur bacteria carry out anoxygenic photosynthesis with reduced sulfur compounds such as sulfide and elemental sulfur, as well as thiosulfate (in some species with the SOX system), as the electron donor for photoautotrophic growth. In some chemolithoautotrophic sulfur oxidizers (such as Thiobacillus denitrificans), it has been suggested that dissimilatory sulfur reduction enzymes operate in the reverse direction, forming a sulfur oxidation pathway from sulfite to APS and then to sulfate.

## Assimilatory sulfate reduction, sulfate => H2S (module M00176, complete in this genome)
1) Sulfate <=> Adenylyl sulfate. ATP + Sulfate <=> Diphosphate + Adenylyl sulfate (R00529, EC 2.7.7.4). Catalysed by sulfate adenylyltransferase: KR49_10490.
2) Adenylyl sulfate => 3'-Phosphoadenylyl sulfate. ATP + Adenylyl sulfate <=> ADP + 3'-Phosphoadenylyl sulfate (R00509, EC 2.7.1.25). Catalysed by adenylylsulfate kinase: KR49_07695.
3) 3'-Phosphoadenylyl sulfate => Sulfite. Thioredoxin + 3'-Phosphoadenylyl sulfate <=> Thioredoxin disulfide + Sulfite + Adenosine 3',5'-bisphosphate (R02021, EC 1.8.4.8). Catalysed by phosphoadenosine phosphosulfate reductase: KR49_07065.
4) Sulfite <=> Hydrogen sulfide. Hydrogen sulfide + 6 Oxidized ferredoxin + 3 H2O <=> Sulfite + 6 Reduced ferredoxin + 6 H+ (R00859, EC 1.8.7.1). Catalysed by sulfite reductase (ferredoxin): KR49_02805.

## Cysteine biosynthesis, serine => cysteine (module M00021, complete in this genome)
1) L-Serine => O-Acetyl-L-serine. L-Serine + Acetyl-CoA <=> O-Acetyl-L-serine + CoA (R00586, EC 2.3.1.30). Catalysed by serine O-acetyltransferase: KR49_09430.
2) O-Acetyl-L-serine + Hydrogen sulfide => L-Cysteine. O-Acetyl-L-serine + Hydrogen sulfide <=> L-Cysteine + Acetate (R00897, EC 2.5.1.47). Catalysed by cysteine synthase: KR49_05200, KR49_07410.

## Further reactions
Sulfate <=> Adenylyl sulfate. ADP + Sulfate <=> Orthophosphate + Adenylyl sulfate (R00530, EC 2.7.7.5). Catalysed by sulfate adenylyltransferase (ADP) / ATP adenylyltransferase: KR49_02160.
3'-Phosphoadenylyl sulfate => Adenylyl sulfate. 3'-Phosphoadenylyl sulfate + H2O <=> Adenylyl sulfate + Orthophosphate (R00508, EC 3.1.3.7). Catalysed by 3'(2'), 5'-bisphosphate nucleotidase: KR49_11920.
O-Succinyl-L-homoserine + Hydrogen sulfide => Succinate + L-Homocysteine. O-Succinyl-L-homoserine + Hydrogen sulfide <=> L-Homocysteine + Succinate (R01288, EC 2.5.1.48). Catalysed by cystathionine gamma-synthase: KR49_05195.
L-Homoserine => O-Succinyl-L-homoserine. Succinyl-CoA + L-Homoserine <=> CoA + O-Succinyl-L-homoserine (R01777, EC 2.3.1.46). Catalysed by homoserine O-succinyltransferase/O-acetyltransferase: KR49_04120.

## Modules complete in this genome
Cysteine biosynthesis, serine => cysteine (M00021)
Assimilatory sulfate reduction, sulfate => H2S (M00176)
